Reactions with no subsystem in an organism or community that the file does not name
Subsystem of B_fragilis_HM_20 (behzadk/ParaGEM), a genome-scale metabolic model of an organism or community that the file does not name. It holds 15 reactions and 10 genes.

1. L-alanine dehydrogenase, EC 1.4.1.1
   H+ + NADH + Ammonium + Pyruvate => L-Alanine + H2O + NAD+  (cytosol)
   Genes: EFR52129_1

2. Biomass reaction
   0.00022315 10-Formyltetrahydrofolate [cytosol] + 0.514035 L-Alanine [cytosol] + 0.00022315 S-Adenosyl-L-methionine [cytosol] + 0.295991 L-Arginine [cytosol] + 0.241217 L-Asparagine [cytosol] + 0.241217 L-Aspartate [cytosol] + 54.1613 ATP [cytosol] + 0.00520851 Calcium [cytosol] + 0.00520851 Chloride [cytosol] + 0.000576388 CoA [cytosol] + 0.000100067 Co2+ [cytosol] + 0.133598 CTP [cytosol] + 0.000709478 Cu2+ [cytosol] + 0.0916417 L-Cysteine [cytosol] + 0.0261836 DATP [cytosol] + 0.0270352 DCTP [cytosol] + 0.0270352 DGTP [cytosol] + 0.0261836 DTTP [cytosol] + 0.00022315 FAD [cytosol] + 0.00671952 Fe2+ [cytosol] + 0.00781326 Fe3+ [cytosol] + 0.263337 L-Glutamine [cytosol] + 0.263337 L-Glutamate [cytosol] + 0.613051 Glycine [cytosol] + 0.215241 GTP [cytosol] + 48.6343 H2O [cytosol] + 0.0948018 L-Histidine [cytosol] + 0.290725 L-Isoleucine [cytosol] + 0.195325 Potassium [cytosol] + 0.0194691 KDO(2)-lipid IV(A) [periplasm] + 0.450835 L-Leucine [cytosol] + 0.343392 L-Lysine [cytosol] + 0.15379 L-Methionine [cytosol] + 0.00868085 Magnesium [cytosol] + 0.00022315 5,10-Methylenetetrahydrofolate [cytosol] + 0.000691466 Mn2+ [cytosol] + 0.000100067 Menaquinol 8 [cytosol] + 0.0139034 Two disacharide linked murein units, pentapeptide crosslinked tetrapeptide (A2pm->D-ala) (middle of chain) [periplasm] + 0.00183223 NAD+ [cytosol] + 0.000447301 NADP+ [cytosol] + 0.01788 Phosphatidylethanolamine (dihexadecanoyl, n-C16:0) [cytosol] + 0.045977 Phosphatidylethanolamine (dihexadecanoyl, n-C16:0) [periplasm] + 0.0541905 Phosphatidylethanolamine (dihexadec-9enoyl, n-C16:1) [cytosol] + 0.0210742 Phosphatidylethanolamine (dihexadec-9enoyl, n-C16:1) [periplasm] + 0.18539 L-Phenylalanine [cytosol] + 0.00022315 Protoheme [cytosol] + 0.221204 L-Proline [cytosol] + 0.00022315 Pyridoxal 5'-phosphate [cytosol] + 0.00022315 Riboflavin [cytosol] + 0.215937 L-Serine [cytosol] + 0.00022315 Siroheme [cytosol] + 0.00434092 Sulfate [cytosol] + 0.00022315 5,6,7,8-Tetrahydrofolate [cytosol] + 0.00022315 Thiamine diphosphate [cytosol] + 0.253858 L-Threonine [cytosol] + 0.0568813 L-Tryptophan [cytosol] + 0.137989 L-Tyrosine [cytosol] + 0.144201 UTP [cytosol] + 0.423447 L-Valine [cytosol] + 0.00034123 Zinc [cytosol] => 53.9864 ADP [cytosol] + 53.9864 H+ [cytosol] + 53.982 Phosphate [cytosol] + 0.774424 Diphosphate [cytosol]

3. Flavodoxin reductase (NADPH), EC 1.19.1.1, 1.19.1.
   H+ + NADPH + Flavodoxin (oxidized) - obsolete => NADP+ + Flavodoxin (reduced) - obsolete  (cytosol)

4. Glutathione peroxidase
   Oxidized glutathione + 2 H2O <=> 2 Reduced glutathione + Hydrogen peroxide  (extracellular space)
   Genes: EFR55232_1

5. IMP cyclohydrolase, EC 3.5.4.10
   5-Formamido-1-(5-phospho-D-ribosyl)imidazole-4-carboxamide => H2O + IMP  (cytosol)
   Genes: EFR56052_1

6. Nicotinate phosphoribosyltransferase
   Nicotinate D-ribonucleotide + Diphosphate <=> H+ + Nicotinate + 5-Phospho-alpha-D-ribose 1-diphosphate  (cytosol)

7. Phosphoglycerate kinase
   3-Phospho-D-glyceroyl phosphate + ADP <=> 3-Phospho-D-glycerate + ATP  (cytosol)
   Genes: EFR54683_1

8. Phosphoglycerate mutase, EC 5.4.2.12
   3-Phospho-D-glycerate <=> D-Glycerate 2-phosphate  (cytosol)
   Genes: EFR54022_1

9. SCYSSL
   2 Reduced glutathione + S-Sulfo-L-cysteine <=> L-Cysteine + Oxidized glutathione + H+ + Sulfite  (cytosol)

10. Xylose isomerase, EC 5.3.1.5
   D-Fructose => D-Glucose  (cytosol)
   Genes: EFR53194_1

11. Oxygen Independent coproporphyrinogen-III oxidase
   2 S-Adenosyl-L-methionine + Coproporphyrinogen III + 2 NADPH + 2 Ferredoxin (oxidized form 4:2) => 2 CO2 + 2 5'-Deoxyadenosine + 2 H+ + 2 L-Methionine + 2 NADP+ + Protoporphyrinogen IX + 2 Ferredoxin (reduced form 4:2)  (cytosol)
   Genes: EFR55220_1

12. Ferredoxin : nadp reductase
   H+ + NADH + 2 NADP+ + Ferredoxin (reduced form 4:2) => NAD+ + 2 NADPH + Ferredoxin (oxidized form 4:2)  (cytosol)
   Genes: EFR51643_1

13. Pyruvate synthase
   CoA + Pyruvate + Ferredoxin (oxidized form 4:2) <=> Acetyl-CoA + CO2 + H+ + Ferredoxin (reduced form 4:2)  (cytosol)
   Genes: EFR54751_1

14. Cysteine transaminase irreversible, EC 2.6.1.3
   L-Glutamate + Mercaptopyruvate => 2-Oxoglutarate + L-Cysteine  (cytosol)

15. LL-diaminopimelate aminotransferase, EC 2.6.1.83
   LL-2,6-Diaminoheptanedioate + 2-Oxoglutarate => L-Glutamate + H+ + H2O + 2,3,4,5-Tetrahydrodipicolinate  (cytosol)
   Genes: EFR53516_1